A KEGG organism pathway
Organism: Streptomyces harbinensis (Prokaryotes > Bacteria > Actinomycetota > Streptomyces)
Projected from a reference pathway through KEGG orthologs, so not all of it need apply to this organism.
Only part of this genome's gene assignments is listed here.

Reaction sequence 1:
Step 1: L-Glutamyl-tRNA(Glu) => (S)-4-Amino-5-oxopentanoate. L-Glutamyl-tRNA(Glu) + NADPH + H+ <=> (S)-4-Amino-5-oxopentanoate + tRNA(Glu) + NADP+ (R04109, EC 1.2.1.70). Catalysed by glutamyl-tRNA reductase: HUT13_15635.
Step 2: (S)-4-Amino-5-oxopentanoate => 5-Aminolevulinate. 5-Aminolevulinate <=> (S)-4-Amino-5-oxopentanoate (R02272, EC 5.4.3.8). Catalysed by glutamate-1-semialdehyde 2,1-aminomutase: hemL (HUT13_15735).
Step 3: 5-Aminolevulinate => Porphobilinogen. 2 5-Aminolevulinate <=> Porphobilinogen + 2 H2O (R00036, EC 4.2.1.24). Catalysed by porphobilinogen synthase: hemB (HUT13_15650).
Step 4: Porphobilinogen => Hydroxymethylbilane. 4 Porphobilinogen + H2O <=> Hydroxymethylbilane + 4 Ammonia (R00084, EC 2.5.1.61). Catalysed by hydroxymethylbilane synthase: hemC (HUT13_15640).
Step 5: Hydroxymethylbilane => Uroporphyrinogen III. Hydroxymethylbilane <=> Uroporphyrinogen III + H2O (R03165, EC 4.2.1.75). Catalysed by uroporphyrinogen-III synthase: HUT13_19220; uroporphyrinogen III methyltransferase / synthase: HUT13_15645.
Step 6: Uroporphyrinogen III => Coproporphyrinogen III. Uroporphyrinogen III <=> Coproporphyrinogen III + 4 CO2 (R03197, EC 4.1.1.37). Catalysed by uroporphyrinogen decarboxylase: hemE (HUT13_23315).
Step 7: Coproporphyrinogen III => Coproporphyrin III. Coproporphyrinogen III + 3 Oxygen <=> Coproporphyrin III + 3 Hydrogen peroxide (R04178, EC 1.3.3.15). Catalysed by protoporphyrinogen/coproporphyrinogen III oxidase: hemG (HUT13_23320).
Step 8: Coproporphyrin III => Fe-coproporphyrin III. Fe-coproporphyrin III + 2 H+ <=> Coproporphyrin III + Fe2+ (R11329, EC 4.99.1.9). Catalysed by protoporphyrin/coproporphyrin ferrochelatase: HUT13_22920.
Step 9: Fe-coproporphyrin III => Heme. Fe-coproporphyrin III + 2 Hydrogen peroxide <=> Heme + 2 CO2 + 4 H2O (R11522, EC 1.3.98.5). Catalysed by hydrogen peroxide-dependent heme synthase: HUT13_23325.

Reaction sequence 2:
Step 1: L-Glutamyl-tRNA(Glu) => (S)-4-Amino-5-oxopentanoate. Reaction R04109 (HUT13_15635), as in step 1 of reaction sequence 1.
Step 2: (S)-4-Amino-5-oxopentanoate => 5-Aminolevulinate. Reaction R02272 (hemL), as in step 2 of reaction sequence 1.
Step 3: 5-Aminolevulinate => Porphobilinogen. Reaction R00036 (hemB), as in step 3 of reaction sequence 1.
Step 4: Porphobilinogen => Hydroxymethylbilane. Reaction R00084 (hemC), as in step 4 of reaction sequence 1.
Step 5: Hydroxymethylbilane => Uroporphyrinogen III. Reaction R03165 (HUT13_19220, HUT13_15645), as in step 5 of reaction sequence 1.
Step 6: Uroporphyrinogen III => Precorrin 2. 2 S-Adenosyl-L-methionine + Uroporphyrinogen III <=> 2 S-Adenosyl-L-homocysteine + Precorrin 2 (R03194, EC 2.1.1.107). Catalysed by uroporphyrin-III C-methyltransferase / precorrin-2 dehydrogenase / sirohydrochlorin ferrochelatase: cobA (HUT13_02705); uroporphyrinogen III methyltransferase / synthase: HUT13_15645.
Step 7: Precorrin 2 => Sirohydrochlorin. Precorrin 2 + NAD+ <=> Sirohydrochlorin + NADH + H+ (R03947, EC 1.3.1.76). Catalysed by uroporphyrin-III C-methyltransferase / precorrin-2 dehydrogenase / sirohydrochlorin ferrochelatase: cobA.
Step 8: Sirohydrochlorin => Siroheme. Siroheme + 2 H+ <=> Fe2+ + Sirohydrochlorin (R02864, EC 4.99.1.4). Catalysed by uroporphyrin-III C-methyltransferase / precorrin-2 dehydrogenase / sirohydrochlorin ferrochelatase: cobA.

Reaction sequence 3:
Step 1: Chorismate => 3-[(1-Carboxyvinyl)oxy]benzoate. Chorismate <=> 3-[(1-Carboxyvinyl)oxy]benzoate + H2O (R10666, EC 4.2.1.151). Catalysed by chorismate dehydratase: HUT13_09955.
Step 2: 3-[(1-Carboxyvinyl)oxy]benzoate => 6-Amino-6-deoxyfutalosine. S-Adenosyl-L-methionine + 3-[(1-Carboxyvinyl)oxy]benzoate + H2O <=> 6-Amino-6-deoxyfutalosine + L-Methionine + HCO3- (R10667, EC 2.5.1.120). Catalysed by aminodeoxyfutalosine synthase: mqnE (HUT13_10000).
Step 3: 6-Amino-6-deoxyfutalosine => Futalosine. 6-Amino-6-deoxyfutalosine + H2O <=> Futalosine + Ammonia (R10695, EC 3.5.4.40). Catalysed by aminodeoxyfutalosine deaminase: HUT13_22210.
Step 4: Futalosine => Dehypoxanthine futalosine. Futalosine + H2O <=> Dehypoxanthine futalosine + Hypoxanthine (R08587, EC 3.2.2.26). Catalysed by futalosine hydrolase: HUT13_16570.
Step 5: Dehypoxanthine futalosine => Cyclic dehypoxanthine futalosine. Dehypoxanthine futalosine + S-Adenosyl-L-methionine <=> Cyclic dehypoxanthine futalosine + 5'-Deoxyadenosine + L-Methionine (R08588, EC 1.21.98.1). Catalysed by cyclic dehypoxanthinyl futalosine synthase: mqnC (HUT13_09945).
Step 6: Cyclic dehypoxanthine futalosine => 1,4-Dihydroxy-6-naphthoate. Cyclic dehypoxanthine futalosine <=> 1,4-Dihydroxy-6-naphthoate + Glycerone (R08589, EC 4.1.99.29). Catalysed by 5,8-dihydroxy-2-naphthoate synthase: HUT13_16565.

Reaction sequence 4:
Step 1: UMP <=> UDP. ATP + UMP <=> ADP + UDP (R00158, EC 2.7.4.22). Catalysed by uridylate kinase: HUT13_22055.
Step 2: UDP <=> UTP. ATP + UDP <=> ADP + UTP (R00156, EC 2.7.4.6). Catalysed by nucleoside-diphosphate kinase: ndk (HUT13_10280).
Step 3: UTP => CTP. ATP + UTP + Ammonia <=> ADP + Orthophosphate + CTP (R00571, EC 6.3.4.2). Catalysed by CTP synthase: HUT13_04395. Alternatively: ATP + UTP + L-Glutamine + H2O <=> ADP + Orthophosphate + CTP + L-Glutamate (R00573, EC 6.3.4.2). Catalysed by CTP synthase: HUT13_04395.
Step 4: CTP <=> CDP. ATP + CDP <=> ADP + CTP (R00570, EC 2.7.4.6). Catalysed by nucleoside-diphosphate kinase: ndk.

Reaction sequence 5:
Step 1: L-Aspartate => Iminoaspartate. L-Aspartate + Oxygen <=> Iminoaspartate + Hydrogen peroxide (R00481, EC 1.4.3.16). Catalysed by L-aspartate oxidase: HUT13_12090.
Step 2: Iminoaspartate => Quinolinate. Quinolinate + 2 H2O + Orthophosphate <=> Iminoaspartate + Glycerone phosphate (R04292, EC 2.5.1.72). Catalysed by quinolinate synthase: nadA (HUT13_06210).
Step 3: Quinolinate => Nicotinate D-ribonucleotide. Nicotinate D-ribonucleotide + Diphosphate + CO2 <=> Quinolinate + 5-Phospho-alpha-D-ribose 1-diphosphate (R03348, EC 2.4.2.19). Catalysed by nicotinate-nucleotide pyrophosphorylase (carboxylating): HUT13_12085.
Step 4: Nicotinate D-ribonucleotide => Deamino-NAD+. ATP + Nicotinate D-ribonucleotide <=> Diphosphate + Deamino-NAD+ (R03005, EC 2.7.7.18). Catalysed by nicotinate-nucleotide adenylyltransferase: HUT13_08285.
Step 5: Deamino-NAD+ => NAD+. ATP + Deamino-NAD+ + L-Glutamine + H2O <=> AMP + Diphosphate + NAD+ + L-Glutamate (R00257, EC 6.3.5.1). Catalysed by NAD+ synthase (glutamine-hydrolysing): HUT13_15880.

Reaction sequence 6:
Step 1: L-Valine <=> 3-Methyl-2-oxobutanoic acid. L-Valine + 2-Oxoglutarate <=> 3-Methyl-2-oxobutanoic acid + L-Glutamate (R01214, EC 2.6.1.42). Catalysed by branched-chain amino acid aminotransferase: HUT13_02655, HUT13_21640.
Step 2: 3-Methyl-2-oxobutanoic acid => 2-Dehydropantoate. 5,10-Methylenetetrahydrofolate + 3-Methyl-2-oxobutanoic acid + H2O <=> Tetrahydrofolate + 2-Dehydropantoate (R01226, EC 2.1.2.11). Catalysed by 3-methyl-2-oxobutanoate hydroxymethyltransferase: panB (HUT13_06570).
Step 3: 2-Dehydropantoate => (R)-Pantoate. (R)-Pantoate + NADP+ <=> 2-Dehydropantoate + NADPH + H+ (R02472, EC 1.1.1.169). Catalysed by 2-dehydropantoate 2-reductase: HUT13_14665.
Step 4: New starting compound: L-Aspartate => beta-Alanine. L-Aspartate <=> beta-Alanine + CO2 (R00489, EC 4.1.1.11). Catalysed by aspartate 1-decarboxylase: HUT13_22750.
Step 5: (R)-Pantoate + beta-Alanine => Pantothenate. ATP + (R)-Pantoate + beta-Alanine <=> AMP + Diphosphate + Pantothenate (R02473, EC 6.3.2.1). Catalysed by pantoate--beta-alanine ligase: HUT13_12095.

Reaction sequence 7:
Step 1: Pantothenate => D-4'-Phosphopantothenate. ATP + Pantothenate <=> ADP + D-4'-Phosphopantothenate (R03018, EC 2.7.1.33). Catalysed by type I pantothenate kinase: HUT13_08995; type III pantothenate kinase: HUT13_12080.
Step 2: D-4'-Phosphopantothenate => (R)-4'-Phosphopantothenoyl-L-cysteine. CTP + D-4'-Phosphopantothenate + L-Cysteine <=> CMP + Diphosphate + (R)-4'-Phosphopantothenoyl-L-cysteine (R04231, EC 6.3.2.5). Catalysed by phosphopantothenoylcysteine decarboxylase / phosphopantothenate---cysteine ligase: coaBC (HUT13_02355).
Step 3: (R)-4'-Phosphopantothenoyl-L-cysteine => Pantetheine 4'-phosphate. (R)-4'-Phosphopantothenoyl-L-cysteine <=> Pantetheine 4'-phosphate + CO2 (R03269, EC 4.1.1.36). Catalysed by phosphopantothenoylcysteine decarboxylase / phosphopantothenate---cysteine ligase: coaBC.
Step 4: Pantetheine 4'-phosphate => Dephospho-CoA. ATP + Pantetheine 4'-phosphate <=> Diphosphate + Dephospho-CoA (R03035, EC 2.7.7.3). Catalysed by pantetheine-phosphate adenylyltransferase: coaD (HUT13_21870).
Step 5: Dephospho-CoA => CoA. ATP + Dephospho-CoA <=> ADP + CoA (R00130, EC 2.7.1.24). Catalysed by dephospho-CoA kinase: HUT13_05245.

Reaction sequence 8:
Step 1: IMP => N6-(1,2-Dicarboxyethyl)-AMP. GTP + IMP + L-Aspartate <=> GDP + Orthophosphate + N6-(1,2-Dicarboxyethyl)-AMP (R01135, EC 6.3.4.4). Catalysed by adenylosuccinate synthase: HUT13_15100.
Step 2: N6-(1,2-Dicarboxyethyl)-AMP => AMP. N6-(1,2-Dicarboxyethyl)-AMP <=> Fumarate + AMP (R01083, EC 4.3.2.2). Catalysed by adenylosuccinate lyase: HUT13_01830.
Step 3: AMP => ADP. ATP + AMP <=> 2 ADP (R00127, EC 2.7.4.3). Catalysed by adenylate kinase: HUT13_09100.
Step 4: ADP => ATP. ATP + NDP <=> ADP + Nucleoside triphosphate (R00331, EC 2.7.4.6). Catalysed by nucleoside-diphosphate kinase: ndk.

Reaction sequence 9:
Step 1: Octanoyl-[acp] => [Lipoyl-carrier protein E2]-N6-octanoyl-L-lysine. Octanoyl-[acp] + Lipoyl-carrier protein E2 <=> [Lipoyl-carrier protein E2]-N6-octanoyl-L-lysine + Acyl-carrier protein (R12427, EC 2.3.1.181). Catalysed by lipoyl(octanoyl) transferase: lipB (HUT13_06390).
Step 2: [Lipoyl-carrier protein E2]-N6-octanoyl-L-lysine => Enzyme N6-(dihydrolipoyl)lysine. [Lipoyl-carrier protein E2]-N6-octanoyl-L-lysine + [Fe-S] cluster scaffold protein carrying a [4Fe-4S]2+ cluster + 2 S-Adenosyl-L-methionine + 2 Reduced [2Fe-2S] ferredoxin + 8 H+ <=> Enzyme N6-(dihydrolipoyl)lysine + [Fe-S] cluster scaffold protein + 2 Hydrogen sulfide + 4 Fe2+ + 2 L-Methionine + 2 5'-Deoxyadenosine + 2 Oxidized [2Fe-2S] ferredoxin (R12423, EC 2.8.1.8). Catalysed by lipoyl synthase: lipA (HUT13_06395).
Step 3: From the substrate of step 1: Octanoyl-[acp] => [Glycine cleavage system H]-N6-octanoyl-L-lysine. Octanoyl-[acp] + Glycine cleavage system H <=> [Glycine cleavage system H]-N6-octanoyl-L-lysine + Acyl-carrier protein (R12428, EC 2.3.1.181). Catalysed by lipoyl(octanoyl) transferase: lipB.
Step 4: [Glycine cleavage system H]-N6-octanoyl-L-lysine => Dihydrolipoylprotein. [Glycine cleavage system H]-N6-octanoyl-L-lysine + [Fe-S] cluster scaffold protein carrying a [4Fe-4S]2+ cluster + 2 S-Adenosyl-L-methionine + 2 Reduced [2Fe-2S] ferredoxin + 8 H+ <=> Dihydrolipoylprotein + [Fe-S] cluster scaffold protein + 2 Hydrogen sulfide + 4 Fe2+ + 2 L-Methionine + 2 5'-Deoxyadenosine + 2 Oxidized [2Fe-2S] ferredoxin (R12424, EC 2.8.1.8). Catalysed by lipoyl synthase: lipA.

Reaction sequence 10 (genes listed for only part of it):
Step 1: L-Glutamate => L-Glutamyl-tRNA(Glu). tRNA(Glu) + L-Glutamate + ATP <=> L-Glutamyl-tRNA(Glu) + Diphosphate + AMP (R05578, EC 6.1.1.17). Catalysed by glutamyl-tRNA synthetase: HUT13_21710.
Step 2: L-Glutamyl-tRNA(Glu) => (S)-4-Amino-5-oxopentanoate. Reaction R04109 (HUT13_15635), as in step 1 of reaction sequence 1.
Step 3: (S)-4-Amino-5-oxopentanoate => 5-Aminolevulinate. Reaction R02272 (hemL), as in step 2 of reaction sequence 1.
Step 4: 5-Aminolevulinate => Porphobilinogen. Reaction R00036 (hemB), as in step 3 of reaction sequence 1.
Step 5: Porphobilinogen => Hydroxymethylbilane. Reaction R00084 (hemC), as in step 4 of reaction sequence 1.
Step 6: Hydroxymethylbilane => Uroporphyrinogen III. Reaction R03165 (HUT13_19220, HUT13_15645), as in step 5 of reaction sequence 1.
Step 7: Uroporphyrinogen III => Coproporphyrinogen III. Reaction R03197 (hemE), as in step 6 of reaction sequence 1.
Step 8: Coproporphyrinogen III => Protoporphyrinogen IX. Reaction R03220 or R06895.
Step 9: Protoporphyrinogen IX => Protoporphyrin. Protoporphyrinogen IX + 3 Oxygen <=> Protoporphyrin + 3 Hydrogen peroxide (R03222, EC 1.3.3.4). Catalysed by protoporphyrinogen/coproporphyrinogen III oxidase: hemG.
Step 10: Protoporphyrin => Heme. Protoporphyrin + Fe2+ <=> Heme + 2 H+ (R00310, EC 4.98.1.1). Catalysed by protoporphyrin/coproporphyrin ferrochelatase: HUT13_22920.

Reaction sequence 11 (genes listed for only part of it):
Step 1: GTP => 2,5-Diamino-6-(5-phospho-D-ribosylamino)pyrimidin-4(3H)-one. GTP + 4 H2O <=> Formate + 2,5-Diamino-6-(5-phospho-D-ribosylamino)pyrimidin-4(3H)-one + 2 Orthophosphate (R00425, EC 3.5.4.25). Catalysed by 3,4-dihydroxy 2-butanone 4-phosphate synthase / GTP cyclohydrolase II: HUT13_02275.
Step 2: 2,5-Diamino-6-(5-phospho-D-ribosylamino)pyrimidin-4(3H)-one => 5-Amino-6-(5'-phosphoribosylamino)uracil. 2,5-Diamino-6-(5-phospho-D-ribosylamino)pyrimidin-4(3H)-one + H2O <=> 5-Amino-6-(5'-phosphoribosylamino)uracil + Ammonia (R03459, EC 3.5.4.26). Catalysed by diaminohydroxyphosphoribosylaminopyrimidine deaminase / 5-amino-6-(5-phosphoribosylamino)uracil reductase: ribD (HUT13_02290).
Step 3: 5-Amino-6-(5'-phosphoribosylamino)uracil => 5-Amino-6-(5'-phospho-D-ribitylamino)uracil. 5-Amino-6-(5'-phospho-D-ribitylamino)uracil + NADP+ <=> 5-Amino-6-(5'-phosphoribosylamino)uracil + NADPH + H+ (R03458, EC 1.1.1.193). Catalysed by diaminohydroxyphosphoribosylaminopyrimidine deaminase / 5-amino-6-(5-phosphoribosylamino)uracil reductase: ribD.
Step 4: 5-Amino-6-(5'-phospho-D-ribitylamino)uracil => 5-Amino-6-(1-D-ribitylamino)uracil. Reaction R07280.
Step 5: New starting compound: D-Ribulose 5-phosphate => L-3,4-Dihydroxybutan-2-one 4-phosphate. D-Ribulose 5-phosphate <=> L-3,4-Dihydroxybutan-2-one 4-phosphate + Formate (R07281, EC 4.1.99.12). Catalysed by 3,4-dihydroxy 2-butanone 4-phosphate synthase / GTP cyclohydrolase II: HUT13_02275.
Step 6: 5-Amino-6-(1-D-ribitylamino)uracil + L-3,4-Dihydroxybutan-2-one 4-phosphate => 6,7-Dimethyl-8-(D-ribityl)lumazine. 5-Amino-6-(1-D-ribitylamino)uracil + L-3,4-Dihydroxybutan-2-one 4-phosphate <=> 6,7-Dimethyl-8-(D-ribityl)lumazine + 2 H2O + Orthophosphate (R04457, EC 2.5.1.78). Catalysed by 6,7-dimethyl-8-ribityllumazine synthase: HUT13_02270.
Step 7: 6,7-Dimethyl-8-(D-ribityl)lumazine => Riboflavin. 2 6,7-Dimethyl-8-(D-ribityl)lumazine <=> Riboflavin + 5-Amino-6-(1-D-ribitylamino)uracil (R00066, EC 2.5.1.9). Catalysed by riboflavin synthase: HUT13_02285.
Step 8: Riboflavin => FMN. ATP + Riboflavin <=> ADP + FMN (R00549, EC 2.7.1.26). Catalysed by riboflavin kinase / FMN adenylyltransferase: HUT13_22395.
Step 9: FMN => FAD. ATP + FMN <=> Diphosphate + FAD (R00161, EC 2.7.7.2). Catalysed by riboflavin kinase / FMN adenylyltransferase: HUT13_22395.

Reaction sequence 12 (genes listed for only part of it):
Step 1: Cob(II)yrinate a,c diamide => Adenosyl cobyrinate a,c diamide. 2 ATP + 2 Cob(II)yrinate a,c diamide + [Reduced NADPH---hemoprotein reductase] <=> 2 Triphosphate + 2 Adenosyl cobyrinate a,c diamide + [Oxidized NADPH---hemoprotein reductase] (R12184, EC 2.5.1.17). Catalysed by cob(I)alamin adenosyltransferase: HUT13_20620.
Step 2: Adenosyl cobyrinate a,c diamide => Adenosyl cobyrinate hexaamide. Reaction R05225.
Step 3: Adenosyl cobyrinate hexaamide => Adenosyl cobinamide. Reaction R07302.
Step 4: Adenosyl cobinamide => Adenosyl cobinamide phosphate. Adenosyl cobinamide + ATP <=> Adenosyl cobinamide phosphate + ADP (R05221, EC 2.7.1.156). Catalysed by adenosylcobinamide kinase / adenosylcobinamide-phosphate guanylyltransferase: HUT13_06255. Alternatively: Adenosyl cobinamide + GTP <=> Adenosyl cobinamide phosphate + GDP (R06558, EC 2.7.1.156). Catalysed by adenosylcobinamide kinase / adenosylcobinamide-phosphate guanylyltransferase: HUT13_06255.
Step 5: Adenosyl cobinamide phosphate => Adenosine-GDP-cobinamide. Adenosyl cobinamide phosphate + GTP <=> Adenosine-GDP-cobinamide + Diphosphate (R05222, EC 2.7.7.62). Catalysed by adenosylcobinamide kinase / adenosylcobinamide-phosphate guanylyltransferase: HUT13_06255.
Step 6: New starting compound: Dimethylbenzimidazole => N1-(5-Phospho-alpha-D-ribosyl)-5,6-dimethylbenzimidazole. Nicotinate D-ribonucleotide + Dimethylbenzimidazole <=> Nicotinate + N1-(5-Phospho-alpha-D-ribosyl)-5,6-dimethylbenzimidazole + H+ (R04148, EC 2.4.2.21). Catalysed by nicotinate-nucleotide--dimethylbenzimidazole phosphoribosyltransferase: HUT13_06265.
Step 7: N1-(5-Phospho-alpha-D-ribosyl)-5,6-dimethylbenzimidazole => alpha-Ribazole. N1-(5-Phospho-alpha-D-ribosyl)-5,6-dimethylbenzimidazole + H2O <=> alpha-Ribazole + Orthophosphate (R04594, EC 3.1.3.73). Catalysed by ribonuclease H / adenosylcobalamin/alpha-ribazole phosphatase: HUT13_06960.
Step 8: Adenosine-GDP-cobinamide + alpha-Ribazole => Cobamide coenzyme. Cobamide coenzyme + GMP <=> Adenosine-GDP-cobinamide + alpha-Ribazole (R05223, EC 2.7.8.26). Catalysed by adenosylcobinamide-GDP ribazoletransferase: HUT13_06275.

Reaction sequence 13:
Step 1: L-Glutamine => Carbamoyl phosphate. 2 ATP + L-Glutamine + HCO3- + H2O <=> 2 ADP + Orthophosphate + L-Glutamate + Carbamoyl phosphate (R00575, EC 6.3.5.5). Catalysed by carbamoyl-phosphate synthase large subunit: carB (HUT13_02385); carbamoyl-phosphate synthase small subunit: carA (HUT13_02390).
Step 2: Carbamoyl phosphate => N-Carbamoyl-L-aspartate. Carbamoyl phosphate + L-Aspartate <=> Orthophosphate + N-Carbamoyl-L-aspartate (R01397, EC 2.1.3.2). Catalysed by aspartate carbamoyltransferase catalytic subunit: HUT13_02405.
Step 3: N-Carbamoyl-L-aspartate => (S)-Dihydroorotate. (S)-Dihydroorotate + H2O <=> N-Carbamoyl-L-aspartate (R01993, EC 3.5.2.3). Catalysed by dihydroorotase: HUT13_02400.
Step 4: (S)-Dihydroorotate => Orotate. (S)-Dihydroorotate + Quinone <=> Orotate + Hydroquinone (R01868, EC 1.3.5.2). Catalysed by dihydroorotate dehydrogenase: HUT13_02380.
Step 5: Orotate + 5-Phospho-alpha-D-ribose 1-diphosphate => Orotidine 5'-phosphate. Orotidine 5'-phosphate + Diphosphate <=> Orotate + 5-Phospho-alpha-D-ribose 1-diphosphate (R01870, EC 2.4.2.10). Catalysed by orotate phosphoribosyltransferase: HUT13_15000.
Step 6: Orotidine 5'-phosphate => UMP. Orotidine 5'-phosphate <=> UMP + CO2 (R00965, EC 4.1.1.23). Catalysed by orotidine-5'-phosphate decarboxylase: pyrF (HUT13_02375).

Reaction sequence 14 (genes listed for only part of it):
Step 1: Sulfur-carrier protein => Adenylyl-[sulfur-carrier protein]. Reaction R07459.
Step 2: Adenylyl-[sulfur-carrier protein] => Thiocarboxy-[sulfur-carrier protein]. Reaction R07461.
Step 3: New starting compound: Glycine => Iminoglycine. Glycine + Oxygen <=> Iminoglycine + Hydrogen peroxide (R07463, EC 1.4.3.19). Catalysed by glycine oxidase: thiO (HUT13_05970).
Step 4: 1-Deoxy-D-xylulose 5-phosphate + Iminoglycine + Thiocarboxy-[sulfur-carrier protein] => 2-[(2R,5Z)-2-Carboxy-4-methylthiazol-5(2H)-ylidene]ethyl phosphate. 1-Deoxy-D-xylulose 5-phosphate + Iminoglycine + Thiocarboxy-[sulfur-carrier protein] <=> 2-[(2R,5Z)-2-Carboxy-4-methylthiazol-5(2H)-ylidene]ethyl phosphate + Sulfur-carrier protein + 2 H2O (R10247, EC 2.8.1.10). Catalysed by thiazole synthase: HUT13_05980.
Step 5: 2-[(2R,5Z)-2-Carboxy-4-methylthiazol-5(2H)-ylidene]ethyl phosphate => 2-(2-Carboxy-4-methylthiazol-5-yl)ethyl phosphate. Reaction R09977.
Step 6: New starting compound: Aminoimidazole ribotide => 4-Amino-2-methyl-5-(phosphooxymethyl)pyrimidine. Aminoimidazole ribotide + S-Adenosyl-L-methionine <=> 4-Amino-2-methyl-5-(phosphooxymethyl)pyrimidine + 5'-Deoxyadenosine + L-Methionine + Formate + CO (R03472, EC 4.1.99.17). Catalysed by phosphomethylpyrimidine synthase: thiC (HUT13_13725).
Step 7: 4-Amino-2-methyl-5-(phosphooxymethyl)pyrimidine => 4-Amino-5-hydroxymethyl-2-methylpyrimidine diphosphate. ATP + 4-Amino-2-methyl-5-(phosphooxymethyl)pyrimidine <=> ADP + 4-Amino-5-hydroxymethyl-2-methylpyrimidine diphosphate (R04509, EC 2.7.4.7). Catalysed by hydroxymethylpyrimidine/phosphomethylpyrimidine kinase: thiD (HUT13_21830).
Step 8: 4-Amino-5-hydroxymethyl-2-methylpyrimidine diphosphate + 2-(2-Carboxy-4-methylthiazol-5-yl)ethyl phosphate => Thiamin monophosphate. 4-Amino-5-hydroxymethyl-2-methylpyrimidine diphosphate + 2-(2-Carboxy-4-methylthiazol-5-yl)ethyl phosphate <=> Thiamin monophosphate + Diphosphate + CO2 (R10712, EC 2.5.1.3). Catalysed by thiamine-phosphate pyrophosphorylase: HUT13_05955.
Step 9: Thiamin monophosphate => Thiamin diphosphate. ATP + Thiamin monophosphate <=> ADP + Thiamin diphosphate (R00617, EC 2.7.4.16). Catalysed by thiamine-monophosphate kinase: HUT13_21825.

Reaction sequence 15 (genes listed for only part of it):
Step 1: GTP => (8S)-3',8-Cyclo-7,8-dihydroguanosine 5'-triphosphate. GTP + S-Adenosyl-L-methionine + Reduced acceptor <=> (8S)-3',8-Cyclo-7,8-dihydroguanosine 5'-triphosphate + 5'-Deoxyadenosine + L-Methionine + Acceptor (R09394, EC 4.1.99.22). Catalysed by GTP 3',8-cyclase: moaA (HUT13_04630).
Step 2: (8S)-3',8-Cyclo-7,8-dihydroguanosine 5'-triphosphate => Precursor Z. (8S)-3',8-Cyclo-7,8-dihydroguanosine 5'-triphosphate + H2O <=> Precursor Z + Diphosphate (R11372, EC 4.6.1.17). Catalysed by cyclic pyranopterin monophosphate synthase: moaC (HUT13_08780).
Step 3: Precursor Z => Molybdopterin. Precursor Z + 2 Thiocarboxy-[sulfur-carrier protein] <=> Molybdopterin + 2 Sulfur-carrier protein (R09395, EC 2.8.1.12). Catalysed by molybdopterin synthase catalytic subunit: HUT13_18740.
Step 4: Molybdopterin => Adenylated molybdopterin. Reaction R09726.
Step 5: Adenylated molybdopterin => Molybdoenzyme molybdenum cofactor. Adenylated molybdopterin + Molybdate <=> Molybdoenzyme molybdenum cofactor + AMP + H2O (R09735, EC 2.10.1.1). Catalysed by molybdopterin molybdotransferase: HUT13_08785, HUT13_14430.

Reaction sequence 16 (genes listed for only part of it):
Step 1: Tetrahydrofolate => 5,10-Methylenetetrahydrofolate. 5,10-Methylenetetrahydrofolate + Glycine + H2O <=> Tetrahydrofolate + L-Serine (R00945, EC 2.1.2.1). Catalysed by glycine hydroxymethyltransferase: HUT13_21415, HUT13_25365.
Step 2: 5,10-Methylenetetrahydrofolate <=> 5,10-Methenyltetrahydrofolate. 5,10-Methylenetetrahydrofolate + NADP+ <=> 5,10-Methenyltetrahydrofolate + NADPH (R01220, EC 1.5.1.5). Catalysed by methylenetetrahydrofolate dehydrogenase (NADP+) / methenyltetrahydrofolate cyclohydrolase: HUT13_08855, HUT13_17285.
Step 3: 5,10-Methenyltetrahydrofolate <=> 10-Formyltetrahydrofolate. 5,10-Methenyltetrahydrofolate + H2O <=> 10-Formyltetrahydrofolate + H+ (R01655, EC 3.5.4.9). Catalysed by methylenetetrahydrofolate dehydrogenase (NADP+) / methenyltetrahydrofolate cyclohydrolase: HUT13_08855, HUT13_17285; methenyltetrahydrofolate cyclohydrolase: HUT13_08850.
Step 4: 10-Formyltetrahydrofolate => Tetrahydrofolate. Reaction R00943.

Reaction sequence 17 (genes listed for only part of it):
Step 1: Pimeloyl-[acyl-carrier protein] => 8-Amino-7-oxononanoate. Reaction R10124.
Step 2: New starting compound: Pimeloyl-CoA => 8-Amino-7-oxononanoate. Reaction R03210.
Step 3: 8-Amino-7-oxononanoate => 7,8-Diaminononanoate. S-Adenosyl-L-methionine + 8-Amino-7-oxononanoate <=> S-Adenosyl-4-methylthio-2-oxobutanoate + 7,8-Diaminononanoate (R03231, EC 2.6.1.62). Catalysed by adenosylmethionine---8-amino-7-oxononanoate aminotransferase: HUT13_25655.
Step 4: 7,8-Diaminononanoate => Dethiobiotin. ATP + 7,8-Diaminononanoate + CO2 <=> ADP + Orthophosphate + Dethiobiotin (R03182, EC 6.3.3.3). Catalysed by dethiobiotin synthetase: bioD (HUT13_25650).
Step 5: Dethiobiotin => Biotin. Dethiobiotin + Sulfur donor + 2 S-Adenosyl-L-methionine + 2 e- + 2 H+ <=> Biotin + 2 L-Methionine + 2 5'-Deoxyadenosine (R01078, EC 2.8.1.6). Catalysed by biotin synthase: bioB (HUT13_25660).

Further reactions:
  Cobalt-dihydro-precorrin 6 => Cobalt-precorrin 7. Cobalt-dihydro-precorrin 6 + S-Adenosyl-L-methionine <=> Cobalt-precorrin 7 + S-Adenosyl-L-homocysteine + CO2 (R07774, EC 2.1.1.196). Catalysed by precorrin-6B C5,15-methyltransferase / cobalt-precorrin-6B C5,C15-methyltransferase: cbiE (HUT13_02715).
  Cobalt-precorrin 7 => Cobalt-precorrin 8. Cobalt-precorrin 7 + S-Adenosyl-L-methionine <=> Cobalt-precorrin 8 + S-Adenosyl-L-homocysteine (R07775, EC 2.1.1.289). Catalysed by precorrin-6B C5,15-methyltransferase / cobalt-precorrin-6B C5,C15-methyltransferase: cbiE.
  Precorrin 6Y => Precorrin 8X. 2 S-Adenosyl-L-methionine + Precorrin 6Y <=> 2 S-Adenosyl-L-homocysteine + Precorrin 8X + CO2 (R05149, EC 2.1.1.132). Catalysed by precorrin-6B C5,15-methyltransferase / cobalt-precorrin-6B C5,C15-methyltransferase: cbiE.
  Malonyl-[acp] methyl ester => 3-Ketoglutaryl-[acp] methyl ester. Malonyl-[acp] methyl ester + Malonyl-[acyl-carrier protein] <=> 3-Ketoglutaryl-[acp] methyl ester + CO2 + Acyl-carrier protein (R10115, EC 2.3.1.179). Catalysed by 3-oxoacyl-[acyl-carrier-protein] synthase II: HUT13_01630, HUT13_07255.
  3-Ketoglutaryl-[acp] methyl ester => 3-Hydroxyglutaryl-[acp] methyl ester. 3-Ketoglutaryl-[acp] methyl ester + NADPH + H+ <=> 3-Hydroxyglutaryl-[acp] methyl ester + NADP+ (R10116, EC 1.1.1.100). Catalysed by 3-oxoacyl-[acyl-carrier protein] reductase: HUT13_01865, HUT13_01970, fabG (HUT13_04590), HUT13_05575, HUT13_13815, HUT13_15970, HUT13_20010, HUT13_26140.
  Glutaryl-[acp] methyl ester => 3-Ketopimeloyl-[acp] methyl ester. Glutaryl-[acp] methyl ester + Malonyl-[acyl-carrier protein] <=> 3-Ketopimeloyl-[acp] methyl ester + CO2 + Acyl-carrier protein (R10119, EC 2.3.1.179). Catalysed by 3-oxoacyl-[acyl-carrier-protein] synthase II: HUT13_01630, HUT13_07255.
  3-Ketopimeloyl-[acp] methyl ester => 3-Hydroxypimeloyl-[acp] methyl ester. 3-Ketopimeloyl-[acp] methyl ester + NADPH + H+ <=> 3-Hydroxypimeloyl-[acp] methyl ester + NADP+ (R10120, EC 1.1.1.100). Catalysed by 3-oxoacyl-[acyl-carrier protein] reductase: HUT13_01865, HUT13_01970, fabG, HUT13_05575, HUT13_13815, HUT13_15970, HUT13_20010, HUT13_26140.
  1,4-Dihydroxy-2-naphthoate + all-trans-Polyprenyl diphosphate => Demethylmenaquinol. all-trans-Polyprenyl diphosphate + 1,4-Dihydroxy-2-naphthoate <=> Demethylmenaquinol + Diphosphate + CO2 (R10757, EC 2.5.1.74). Catalysed by 1,4-dihydroxy-2-naphthoate polyprenyltransferase: HUT13_25925.
  Demethylmenaquinol => Menaquinol. Demethylmenaquinol + S-Adenosyl-L-methionine <=> Menaquinol + S-Adenosyl-L-homocysteine (R09736, EC 2.1.1.163). Catalysed by demethylmenaquinone methyltransferase / 2-methoxy-6-polyprenyl-1,4-benzoquinol methylase: HUT13_09930.
  4-Hydroxybenzoate + all-trans-Polyprenyl diphosphate => 4-Hydroxy-3-polyprenylbenzoate. all-trans-Polyprenyl diphosphate + 4-Hydroxybenzoate <=> 4-Hydroxy-3-polyprenylbenzoate + Diphosphate (R05000, EC 2.5.1.39). Catalysed by 4-hydroxybenzoate polyprenyltransferase: HUT13_15775.
  4-Hydroxy-3-polyprenylbenzoate => 2-Polyprenylphenol. 2-Polyprenylphenol + CO2 <=> 4-Hydroxy-3-polyprenylbenzoate (R04985, EC 4.1.1.98). Catalysed by 4-hydroxy-3-polyprenylbenzoate decarboxylase: HUT13_15770; flavin prenyltransferase: HUT13_10010.
  2-Methoxy-6-all-trans-polyprenyl-1,4-benzoquinol => 5-Methoxy-2-methyl-3-(all-trans-polyprenyl)benzene-1,4-diol. S-Adenosyl-L-methionine + 2-Methoxy-6-all-trans-polyprenyl-1,4-benzoquinol <=> S-Adenosyl-L-homocysteine + 5-Methoxy-2-methyl-3-(all-trans-polyprenyl)benzene-1,4-diol (R09737, EC 2.1.1.201). Catalysed by demethylmenaquinone methyltransferase / 2-methoxy-6-polyprenyl-1,4-benzoquinol methylase: HUT13_09930.
  L-Tryptophan => L-Formylkynurenine. L-Tryptophan + Oxygen <=> L-Formylkynurenine (R00678, EC 1.13.11.11). Catalysed by tryptophan 2,3-dioxygenase: HUT13_15015.
  D-Fructose 6-phosphate => D-Mannose 6-phosphate. D-Mannose 6-phosphate <=> D-Fructose 6-phosphate (R00772, EC 5.3.1.8). Catalysed by mannose-6-phosphate isomerase: manA (HUT13_11445).
  7,8-Dihydroneopterin => 6-(Hydroxymethyl)-7,8-dihydropterin. 7,8-Dihydroneopterin <=> Glycolaldehyde + 6-(Hydroxymethyl)-7,8-dihydropterin (R03504, EC 4.1.2.25). Catalysed by 7,8-dihydroneopterin aldolase/epimerase/oxygenase: folB (HUT13_12145).
  6-(Hydroxymethyl)-7,8-dihydropterin => Dihydropteroate. 6-(Hydroxymethyl)-7,8-dihydropterin + 4-Aminobenzoate <=> Dihydropteroate + H2O (R03066, EC 2.5.1.15). Catalysed by dihydropteroate synthase: folP (HUT13_12140), folP (HUT13_18425).
  6-Hydroxymethyl-7,8-dihydropterin diphosphate => Dihydropteroate. 6-Hydroxymethyl-7,8-dihydropterin diphosphate + 4-Aminobenzoate <=> Diphosphate + Dihydropteroate (R03067, EC 2.5.1.15). Catalysed by dihydropteroate synthase: folP.
  Dihydropteroate => Dihydrofolate. ATP + Dihydropteroate + L-Glutamate <=> ADP + Orthophosphate + Dihydrofolate (R02237, EC 6.3.2.12, 6.3.2.17). Catalysed by dihydrofolate synthase / folylpolyglutamate synthase: HUT13_10290.
  D-Glucose 1-phosphate => UDP-glucose. UTP + D-Glucose 1-phosphate <=> Diphosphate + UDP-glucose (R00289, EC 2.7.7.9). Catalysed by UTP--glucose-1-phosphate uridylyltransferase: galU (HUT13_08790).
  UDP-glucose => UDP-glucuronate. UDP-glucose + H2O + 2 NAD+ <=> UDP-glucuronate + 2 NADH + 2 H+ (R00286, EC 1.1.1.22). Catalysed by UDPglucose 6-dehydrogenase: HUT13_11570.
  2-Oxo-3-hydroxy-4-phosphobutanoate <=> O-Phospho-4-hydroxy-L-threonine. O-Phospho-4-hydroxy-L-threonine + 2-Oxoglutarate <=> 2-Oxo-3-hydroxy-4-phosphobutanoate + L-Glutamate (R05085, EC 2.6.1.52). Catalysed by phosphoserine aminotransferase: HUT13_16695.
  Pyridoxine phosphate => Pyridoxal phosphate. Pyridoxine phosphate + Oxygen <=> Hydrogen peroxide + Pyridoxal phosphate (R00278, EC 1.4.3.5). Catalysed by pyridoxamine 5'-phosphate oxidase: pdxH (HUT13_16830).
  (2S)-2-Phospholactate => (2S)-Lactyl-2-diphospho-5'-guanosine. (2S)-2-Phospholactate + GTP <=> (2S)-Lactyl-2-diphospho-5'-guanosine + Diphosphate (R09397, EC 2.7.7.68). Catalysed by 2-phospho-L-lactate/phosphoenolpyruvate guanylyltransferase: cofC (HUT13_21790).
  (2S)-Lactyl-2-diphospho-5'-guanosine + 7,8-Didemethyl-8-hydroxy-5-deazariboflavin => Coenzyme F420-0. 7,8-Didemethyl-8-hydroxy-5-deazariboflavin + (2S)-Lactyl-2-diphospho-5'-guanosine <=> Coenzyme F420-0 + GMP (R09398, EC 2.7.8.28). Catalysed by LPPG:FO 2-phospho-L-lactate transferase: HUT13_11495.
  D-Glyceraldehyde 3-phosphate => (5-Formylfuran-3-yl)methyl phosphate. (5-Formylfuran-3-yl)methyl phosphate + Orthophosphate + 2 H2O <=> 2 D-Glyceraldehyde 3-phosphate (R10935, EC 4.2.3.153). Catalysed by (5-formylfuran-3-yl)methyl phosphate synthase: HUT13_17420.
  3-Aminopropanal => beta-Alanine. 3-Aminopropanal + NAD+ + H2O <=> beta-Alanine + NADH + H+ (R00904, EC 1.2.1.3). Catalysed by aldehyde dehydrogenase (NAD+): HUT13_17735.
  8-Amino-7-(carboxyamino)nonanoate => Dethiobiotin. 8-Amino-7-(carboxyamino)nonanoate + ATP <=> Dethiobiotin + ADP + Orthophosphate (R12934, EC 6.3.3.3). Catalysed by dethiobiotin synthetase: bioD.
  L-Glutamate => gamma-L-Glutamyl-L-cysteine. ATP + L-Glutamate + L-Cysteine <=> ADP + Orthophosphate + gamma-L-Glutamyl-L-cysteine (R00894, EC 6.3.2.2). Catalysed by glutamate---cysteine ligase: egtA (HUT13_20285).
  D-Ribose 5-phosphate + D-Glyceraldehyde 3-phosphate + L-Glutamine => Pyridoxal phosphate. D-Ribose 5-phosphate + D-Glyceraldehyde 3-phosphate + L-Glutamine <=> Pyridoxal phosphate + L-Glutamate + 3 H2O + Orthophosphate (R10089, EC 4.3.3.6). Catalysed by pyridoxal 5'-phosphate synthase pdxS subunit: pdxS (HUT13_02580); pyridoxal 5'-phosphate synthase pdxT subunit: pdxT (HUT13_02575).
  7,8-Dihydroneopterin 3'-triphosphate => 7,8-Dihydroneopterin. 7,8-Dihydroneopterin 3'-triphosphate + 3 H2O <=> 7,8-Dihydroneopterin + 3 Orthophosphate (R04620, EC 3.1.3.1). Catalysed by alkaline phosphatase D: HUT13_06880.
  Chorismate => 4-Amino-4-deoxychorismate. Chorismate + L-Glutamine <=> 4-Amino-4-deoxychorismate + L-Glutamate (R01716, EC 2.6.1.85). Catalysed by para-aminobenzoate synthetase component II: HUT13_14055; para-aminobenzoate synthetase component I: HUT13_02660.
  Phylloquinone => Phylloquinol. Phylloquinone + NADH + H+ <=> Phylloquinol + NAD+ (R03816, EC 1.6.5.2). Catalysed by NAD(P)H dehydrogenase (quinone): HUT13_11120; NAD(P)H dehydrogenase (quinone): HUT13_02875, HUT13_25395.
  Heme => Heme O. Heme + H2O + trans,trans-Farnesyl diphosphate <=> Heme O + Diphosphate (R07411, EC 2.5.1.141). Catalysed by heme o synthase: HUT13_05045.
  Heme O => Heme A. Heme O + H2O + 2 Acceptor <=> Heme A + 2 Reduced acceptor (R07412, EC 1.17.99.9). Catalysed by heme a synthase: HUT13_05030.
  GTP => 7,8-Dihydroneopterin 3'-triphosphate. GTP + H2O <=> 7,8-Dihydroneopterin 3'-triphosphate + Formate (R00424, EC 3.5.4.16). Catalysed by GTP cyclohydrolase IA: folE (HUT13_12190).
  4-Methyl-5-(2-phosphooxyethyl)thiazole + 4-Amino-5-hydroxymethyl-2-methylpyrimidine diphosphate => Thiamin monophosphate. 4-Amino-5-hydroxymethyl-2-methylpyrimidine diphosphate + 4-Methyl-5-(2-phosphooxyethyl)thiazole <=> Diphosphate + Thiamin monophosphate (R03223, EC 2.5.1.3). Catalysed by thiamine-phosphate pyrophosphorylase: HUT13_05955.
  Menaquinone => Menaquinol. Menaquinone + H+ + NADH <=> Menaquinol + NAD+ (R02964, EC 1.6.5.2). Catalysed by NAD(P)H dehydrogenase (quinone): HUT13_11120; NAD(P)H dehydrogenase (quinone): HUT13_02875, HUT13_25395.
  NAD+ => NADP+. ATP + NAD+ <=> ADP + NADP+ (R00104, EC 2.7.1.23). Catalysed by NAD+ kinase: HUT13_04430.
  Tetrahydrofolate <=> THF-L-glutamate. ATP + Tetrahydrofolate + L-Glutamate <=> ADP + Orthophosphate + THF-L-glutamate (R00942, EC 6.3.2.17). Catalysed by dihydrofolate synthase / folylpolyglutamate synthase: HUT13_10290.
  4-Amino-5-hydroxymethyl-2-methylpyrimidine => 4-Amino-2-methyl-5-(phosphooxymethyl)pyrimidine. ATP + 4-Amino-5-hydroxymethyl-2-methylpyrimidine <=> ADP + 4-Amino-2-methyl-5-(phosphooxymethyl)pyrimidine (R03471, EC 2.7.1.49). Catalysed by hydroxymethylpyrimidine/phosphomethylpyrimidine kinase: thiD.
  Enzyme N6-(dihydrolipoyl)lysine <=> Enzyme N6-(lipoyl)lysine. Enzyme N6-(dihydrolipoyl)lysine + NAD+ <=> Enzyme N6-(lipoyl)lysine + NADH + H+ (R07618, EC 1.8.1.4). Catalysed by dihydrolipoyl dehydrogenase: lpdA (HUT13_06285), lpdA (HUT13_12285).
  L-Methionine => S-Adenosyl-L-methionine. Orthophosphate + Diphosphate + S-Adenosyl-L-methionine <=> ATP + L-Methionine + H2O (R00177, EC 2.5.1.6). Catalysed by S-adenosylmethionine synthetase: HUT13_02350.
  Nicotinamide => Nicotinate. Nicotinamide + H2O <=> Nicotinate + Ammonia (R01268, EC 3.5.1.19). Catalysed by nicotinamidase/pyrazinamidase: HUT13_19465.
  Nicotinate => Nicotinate D-ribonucleotide. Nicotinate D-ribonucleotide + Diphosphate + ADP + Orthophosphate <=> Nicotinate + 5-Phospho-alpha-D-ribose 1-diphosphate + ATP + H2O + H+ (R01724, EC 6.3.4.21). Catalysed by nicotinate phosphoribosyltransferase: HUT13_19470.
  Cob(I)alamin => Cobamide coenzyme. ATP + Cob(I)alamin <=> Triphosphate + Cobamide coenzyme (R01492, EC 2.5.1.17). Catalysed by cob(I)alamin adenosyltransferase: HUT13_20620.
  3-(4-Hydroxyphenyl)pyruvate => Homogentisate. 3-(4-Hydroxyphenyl)pyruvate + Oxygen <=> Homogentisate + CO2 (R02521, EC 1.13.11.27). Catalysed by 4-hydroxyphenylpyruvate dioxygenase: hppD (HUT13_19425), hppD (HUT13_25920).
  L-Cysteine => [Enzyme]-S-sulfanylcysteine. [Enzyme]-cysteine + L-Cysteine <=> [Enzyme]-S-sulfanylcysteine + L-Alanine (R07460, EC 2.8.1.7). Catalysed by cysteine desulfurase: HUT13_06190, HUT13_21470.
  THF-polyglutamate <=> THF-polyglutamate. ATP + THF-polyglutamate(n) + L-Glutamate <=> ADP + Orthophosphate + THF-polyglutamate(n+1) (R04241, EC 6.3.2.17). Catalysed by dihydrofolate synthase / folylpolyglutamate synthase: HUT13_10290.

Other genes on the map:
  folK (HUT13_12150): 2-amino-4-hydroxy-6-hydroxymethyldihydropteridine diphosphokinase [K00950; EC 2.7.6.3]

This pathway is Biosynthesis of cofactors - Streptomyces harbinensis.
KEGG pathway shar01240
Class: Pathway map

Modules complete in this genome:
  Adenine ribonucleotide biosynthesis, IMP => ADP,ATP (M00049)
  Pyrimidine ribonucleotide biosynthesis, UMP => UDP/UTP,CDP/CTP (M00052)
  NAD biosynthesis, aspartate => quinolinate => NAD (M00115)
  Pantothenate biosynthesis, valine/L-aspartate => pantothenate (M00119)
  Coenzyme A biosynthesis, pantothenate => CoA (M00120)
  Siroheme biosynthesis, glutamyl-tRNA => siroheme (M00846)
  Lipoic acid biosynthesis, plants and bacteria, octanoyl-ACP => dihydrolipoyl-E2/H (M00881)
  Heme biosynthesis, bacteria, glutamyl-tRNA => coproporphyrin III => heme (M00926)
  Pyridoxal phosphate biosynthesis, R5P + glyceraldehyde-3P + glutamine => pyridoxal-P (M00916)
  Menaquinone biosynthesis, futalosine pathway (M00930)
